A KEGG organism pathway
Organism: Pseudomonas aeruginosa PAO581 (Prokaryotes > Bacteria > other Gammaproteobacteria > Pseudomonas)
Genes are placed on KEGG's reference pathway by orthology. The organism may not use every step.

Reaction sequence 1:
(1) Pyruvate => (S)-2-Acetolactate. (S)-2-Acetolactate + CO2 <=> 2 Pyruvate (R00226, EC 2.2.1.6). Catalysed by acetolactate synthase I/II/III large subunit: M801_1457, M801_2098, M801_3494, M801_4178, ilvB (M801_4724); acetolactate synthase I/III small subunit: ilvN (M801_4723).
(2) (S)-2-Acetolactate <=> 3-Hydroxy-3-methyl-2-oxobutanoic acid (R05071, EC 1.1.1.86). Catalysed by ketol-acid reductoisomerase: ilvC (M801_4722).
(3) 3-Hydroxy-3-methyl-2-oxobutanoic acid => (R)-2,3-Dihydroxy-3-methylbutanoate. (R)-2,3-Dihydroxy-3-methylbutanoate + NADP+ <=> 3-Hydroxy-3-methyl-2-oxobutanoic acid + NADPH + H+ (R04440, EC 1.1.1.86). Catalysed by ketol-acid reductoisomerase: ilvC.
* Alternative to steps 2-3: (S)-2-Acetolactate => (R)-2,3-Dihydroxy-3-methylbutanoate. (R)-2,3-Dihydroxy-3-methylbutanoate + NADP+ <=> (S)-2-Acetolactate + NADPH + H+ (R04439, EC 1.1.1.86). Catalysed by ketol-acid reductoisomerase: ilvC.
(4) (R)-2,3-Dihydroxy-3-methylbutanoate => 3-Methyl-2-oxobutanoic acid. (R)-2,3-Dihydroxy-3-methylbutanoate <=> 3-Methyl-2-oxobutanoic acid + H2O (R04441, EC 4.2.1.9). Catalysed by dihydroxy-acid dehydratase: ilvD (M801_362).
(5) 3-Methyl-2-oxobutanoic acid <=> L-Valine. L-Valine + 2-Oxoglutarate <=> 3-Methyl-2-oxobutanoic acid + L-Glutamate (R01214, EC 2.6.1.42). Catalysed by branched-chain amino acid aminotransferase: ilvE (M801_5051).
(6) New starting compound: 2-Oxobutanoate => (S)-2-Aceto-2-hydroxybutanoate. Pyruvate + 2-Oxobutanoate <=> (S)-2-Aceto-2-hydroxybutanoate + CO2 (R08648, EC 2.2.1.6). Catalysed by acetolactate synthase I/II/III large subunit: M801_1457, M801_2098, M801_3494, M801_4178, ilvB; acetolactate synthase I/III small subunit: ilvN.
(7) (S)-2-Aceto-2-hydroxybutanoate <=> (R)-3-Hydroxy-3-methyl-2-oxopentanoate (R05069, EC 1.1.1.86). Catalysed by ketol-acid reductoisomerase: ilvC.
(8) (R)-3-Hydroxy-3-methyl-2-oxopentanoate => (R)-2,3-Dihydroxy-3-methylpentanoate. (R)-2,3-Dihydroxy-3-methylpentanoate + NADP+ <=> (R)-3-Hydroxy-3-methyl-2-oxopentanoate + NADPH + H+ (R05068, EC 1.1.1.86). Catalysed by ketol-acid reductoisomerase: ilvC.
(9) (R)-2,3-Dihydroxy-3-methylpentanoate => (S)-3-Methyl-2-oxopentanoic acid. (R)-2,3-Dihydroxy-3-methylpentanoate <=> (S)-3-Methyl-2-oxopentanoic acid + H2O (R05070, EC 4.2.1.9). Catalysed by dihydroxy-acid dehydratase: ilvD.
(10) (S)-3-Methyl-2-oxopentanoic acid <=> L-Isoleucine. L-Isoleucine + 2-Oxoglutarate <=> (S)-3-Methyl-2-oxopentanoic acid + L-Glutamate (R02199, EC 2.6.1.42). Catalysed by branched-chain amino acid aminotransferase: ilvE.

Reaction sequence 2:
(1) Oxaloacetate + Acetyl-CoA => Citrate. Citrate + CoA <=> Acetyl-CoA + H2O + Oxaloacetate (R00351, EC 2.3.3.1, 2.3.3.5). Catalysed by citrate synthase: gltA (M801_1624); 2-methylcitrate synthase: M801_822.
(2) Citrate => Isocitrate. Citrate <=> cis-Aconitate + H2O (R01325, EC 4.2.1.3). Catalysed by aconitate hydratase: acnA (M801_1605); aconitate hydratase 2 / 2-methylisocitrate dehydratase: acnB (M801_1834). Then: Isocitrate <=> cis-Aconitate + H2O (R01900, EC 4.2.1.3). Catalysed by aconitate hydratase: acnA; aconitate hydratase 2 / 2-methylisocitrate dehydratase: acnB. Alternatively: Citrate <=> Isocitrate (R01324, EC 4.2.1.3). Catalysed by aconitate hydratase: acnA; aconitate hydratase 2 / 2-methylisocitrate dehydratase: acnB.
(3) Isocitrate => 2-Oxoglutarate. Isocitrate + NADP+ <=> Oxalosuccinate + NADPH + H+ (R01899, EC 1.1.1.42). Catalysed by isocitrate dehydrogenase: icd (M801_2569), M801_2570. Then: Oxalosuccinate <=> 2-Oxoglutarate + CO2 (R00268, EC 1.1.1.42). Catalysed by isocitrate dehydrogenase: icd, M801_2570. Alternatively: Isocitrate + NADP+ <=> 2-Oxoglutarate + CO2 + NADPH + H+ (R00267, EC 1.1.1.42). Catalysed by isocitrate dehydrogenase: icd, M801_2570.

Reaction sequence 3:
(1) L-Glutamate => N-Acetyl-L-glutamate. Acetyl-CoA + L-Glutamate <=> CoA + N-Acetyl-L-glutamate (R00259, EC 2.3.1.1). Catalysed by glutamate N-acetyltransferase / amino-acid N-acetyltransferase: argJ (M801_4412); amino-acid N-acetyltransferase: argA (M801_5247); N-acetylglutamate synthase: M801_4545.
(2) N-Acetyl-L-glutamate => N-Acetyl-L-glutamate 5-phosphate. ATP + N-Acetyl-L-glutamate <=> ADP + N-Acetyl-L-glutamate 5-phosphate (R02649, EC 2.7.2.8). Catalysed by acetylglutamate kinase: argB (M801_5368).
(3) N-Acetyl-L-glutamate 5-phosphate => N-Acetyl-L-glutamate 5-semialdehyde. N-Acetyl-L-glutamate 5-semialdehyde + Orthophosphate + NADP+ <=> N-Acetyl-L-glutamate 5-phosphate + NADPH + H+ (R03443, EC 1.2.1.38). Catalysed by N-acetyl-gamma-glutamyl-phosphate reductase: argC (M801_676).
(4) N-Acetyl-L-glutamate 5-semialdehyde => N-Acetylornithine. N-Acetylornithine + 2-Oxoglutarate <=> N-Acetyl-L-glutamate 5-semialdehyde + L-Glutamate (R02283, EC 2.6.1.11). Catalysed by acetylornithine/N-succinyldiaminopimelate aminotransferase: M801_543.
(5) N-Acetylornithine => L-Ornithine. N-Acetylornithine + H2O <=> Acetate + L-Ornithine (R00669, EC 3.5.1.16). Catalysed by acetylornithine deacetylase: argE (M801_5248), argE (M801_5439). Alternatively: N-Acetylornithine + L-Glutamate <=> L-Ornithine + N-Acetyl-L-glutamate (R02282, EC 2.3.1.35). Catalysed by glutamate N-acetyltransferase / amino-acid N-acetyltransferase: argJ.

Reaction sequence 4:
(1) 3-Methyl-2-oxobutanoic acid + Acetyl-CoA => alpha-Isopropylmalate. alpha-Isopropylmalate + CoA <=> Acetyl-CoA + 3-Methyl-2-oxobutanoic acid + H2O (R01213, EC 2.3.3.13). Catalysed by 2-isopropylmalate synthase: leuA (M801_3783).
(2) alpha-Isopropylmalate => (2R,3S)-3-Isopropylmalate. alpha-Isopropylmalate <=> 2-Isopropylmaleate + H2O (R03968, EC 4.2.1.33). Catalysed by 3-isopropylmalate/(R)-2-methylmalate dehydratase large subunit: leuC (M801_3095); 3-isopropylmalate/(R)-2-methylmalate dehydratase small subunit: leuD (M801_3094). Then: (2R,3S)-3-Isopropylmalate <=> 2-Isopropylmaleate + H2O (R04001, EC 4.2.1.33). Catalysed by 3-isopropylmalate/(R)-2-methylmalate dehydratase large subunit: leuC; 3-isopropylmalate/(R)-2-methylmalate dehydratase small subunit: leuD.
(3) (2R,3S)-3-Isopropylmalate => 4-Methyl-2-oxopentanoate. (2R,3S)-3-Isopropylmalate + NAD+ <=> (2S)-2-Isopropyl-3-oxosuccinate + NADH + H+ (R04426, EC 1.1.1.85). Catalysed by 3-isopropylmalate dehydrogenase: leuB (M801_3092). Then: 4-Methyl-2-oxopentanoate + CO2 <=> (2S)-2-Isopropyl-3-oxosuccinate (R01652). Non-enzymatic.

Reaction sequence 5 (genes listed for only part of it):
(1) Pyruvate => (R)-2-Methylmalate. Reaction R07399. No gene is listed for this step.
(2) (R)-2-Methylmalate => 2-Methylmaleate. (R)-2-Methylmalate <=> 2-Methylmaleate + H2O (R03896, EC 4.2.1.35). Catalysed by 3-isopropylmalate/(R)-2-methylmalate dehydratase large subunit: leuC; 3-isopropylmalate/(R)-2-methylmalate dehydratase small subunit: leuD.
(3) 2-Methylmaleate => D-erythro-3-Methylmalate. 2-Methylmaleate + H2O <=> D-erythro-3-Methylmalate (R03898, EC 4.2.1.35). Catalysed by 3-isopropylmalate/(R)-2-methylmalate dehydratase large subunit: leuC; 3-isopropylmalate/(R)-2-methylmalate dehydratase small subunit: leuD.
(4) D-erythro-3-Methylmalate => 2-Oxobutanoate. 2-Oxobutanoate + CO2 + NADH + H+ <=> D-erythro-3-Methylmalate + NAD+ (R00994, EC 1.1.1.85). Catalysed by 3-isopropylmalate dehydrogenase: leuB.

Further reactions:
* L-Aspartate => 4-Phospho-L-aspartate. ATP + L-Aspartate <=> ADP + 4-Phospho-L-aspartate (R00480, EC 2.7.2.4). Catalysed by aspartate kinase: M801_932.
* 4-Phospho-L-aspartate => L-Aspartate 4-semialdehyde. L-Aspartate 4-semialdehyde + Orthophosphate + NADP+ <=> 4-Phospho-L-aspartate + NADPH + H+ (R02291, EC 1.2.1.11). Catalysed by aspartate-semialdehyde dehydrogenase: asd (M801_3091).
* 2-Oxoglutarate <=> L-Glutamate. L-Alanine + 2-Oxoglutarate <=> Pyruvate + L-Glutamate (R00258, EC 2.6.1.2). Catalysed by alanine-synthesizing transaminase: M801_2795.
* Links 2-Oxoglutarate + L-Phenylalanine and L-Glutamate + Phenylpyruvate. L-Phenylalanine + 2-Oxoglutarate <=> Phenylpyruvate + L-Glutamate (R00694, EC 2.6.1.1). Catalysed by aspartate aminotransferase: M801_898.
* Links 2-Oxoglutarate + L-Tyrosine and L-Glutamate + 3-(4-Hydroxyphenyl)pyruvate. L-Tyrosine + 2-Oxoglutarate <=> 3-(4-Hydroxyphenyl)pyruvate + L-Glutamate (R00734, EC 2.6.1.1). Catalysed by aspartate aminotransferase: M801_898.
* 2-Oxoglutarate => Succinyl-CoA. 2-Oxoglutarate + CoA + NAD+ <=> Succinyl-CoA + CO2 + NADH + H+ (R08549, EC 1.2.1.105). Catalysed by 2-oxoglutarate dehydrogenase E1 component: sucA (M801_1629); dihydrolipoyl dehydrogenase: lpdA (M801_1631), lpdA (M801_2322), lpdA (M801_4863); 2-oxoglutarate dehydrogenase E2 component (dihydrolipoamide succinyltransferase): sucB (M801_1630).
* 2-Oxoadipate => Glutaryl-CoA. 2-Oxoadipate + CoA + NAD+ <=> Glutaryl-CoA + CO2 + NADH + H+ (R01933, EC 1.2.1.-). Catalysed by dihydrolipoyl dehydrogenase: lpdA; 2-oxoglutarate dehydrogenase E2 component (dihydrolipoamide succinyltransferase): sucB.
* 2-Oxoadipate <=> L-2-Aminoadipate. L-2-Aminoadipate + 2-Oxoglutarate <=> 2-Oxoadipate + L-Glutamate (R01939, EC 2.6.1.39). Catalysed by 2-aminoadipate transaminase: lysN (M801_1699).
* Pyruvate => Acetyl-CoA. Pyruvate + CoA + NAD+ <=> Acetyl-CoA + CO2 + NADH + H+ (R00209, EC 1.2.1.104). Catalysed by pyruvate dehydrogenase E1 component: aceE (M801_5053); dihydrolipoyl dehydrogenase: lpdA; pyruvate dehydrogenase E2 component (dihydrolipoyllysine-residue acetyltransferase): acoC (M801_4150), aceF (M801_5054).
* 3-Methyl-2-oxobutanoic acid => 2-Methylpropanoyl-CoA. 3-Methyl-2-oxobutanoic acid + CoA + NAD+ <=> 2-Methylpropanoyl-CoA + CO2 + NADH + H+ (R01210, EC 1.2.1.25). Catalysed by 2-oxoisovalerate dehydrogenase E1 component subunit alpha: bkdA1 (M801_2319), pdhA (M801_3404); 2-oxoisovalerate dehydrogenase E1 component subunit beta: bkdA2 (M801_2320), M801_3403; dihydrolipoyl dehydrogenase: lpdA; 2-oxoisovalerate dehydrogenase E2 component (dihydrolipoyl transacylase): bkdB (M801_2321), M801_3402.
* 2-Oxobutanoate <=> (S)-2-Aminobutanoate. (S)-2-Aminobutanoate + 2-Oxoglutarate <=> 2-Oxobutanoate + L-Glutamate (R10991, EC 2.6.1.42). Catalysed by branched-chain amino acid aminotransferase: ilvE.
* (S)-3-Methyl-2-oxopentanoic acid => (S)-2-Methylbutanoyl-CoA. (S)-3-Methyl-2-oxopentanoic acid + CoA + NAD+ <=> (S)-2-Methylbutanoyl-CoA + CO2 + NADH + H+ (R03171, EC 1.2.1.25). Catalysed by 2-oxoisovalerate dehydrogenase E1 component subunit alpha: bkdA1, pdhA; 2-oxoisovalerate dehydrogenase E1 component subunit beta: bkdA2, M801_3403; dihydrolipoyl dehydrogenase: lpdA; 2-oxoisovalerate dehydrogenase E2 component (dihydrolipoyl transacylase): bkdB, M801_3402.
* Oxaloacetate <=> L-Aspartate. L-Aspartate + 2-Oxoglutarate <=> Oxaloacetate + L-Glutamate (R00355, EC 2.6.1.1). Catalysed by aspartate aminotransferase: M801_898.
* alpha-Isopropylmalate => (2R,3S)-3-Isopropylmalate. (2R,3S)-3-Isopropylmalate <=> alpha-Isopropylmalate (R10170, EC 4.2.1.33). Catalysed by 3-isopropylmalate/(R)-2-methylmalate dehydratase large subunit: leuC; 3-isopropylmalate/(R)-2-methylmalate dehydratase small subunit: leuD.
* (2R,3S)-3-Isopropylmalate => 4-Methyl-2-oxopentanoate. (2R,3S)-3-Isopropylmalate + NAD+ <=> 4-Methyl-2-oxopentanoate + CO2 + NADH + H+ (R10052, EC 1.1.1.85). Catalysed by 3-isopropylmalate dehydrogenase: leuB.
* 4-Methyl-2-oxopentanoate <=> L-Leucine. L-Leucine + 2-Oxoglutarate <=> 4-Methyl-2-oxopentanoate + L-Glutamate (R01090, EC 2.6.1.42). Catalysed by branched-chain amino acid aminotransferase: ilvE.
* 4-Methyl-2-oxopentanoate => 3-Methylbutanoyl-CoA. 4-Methyl-2-oxopentanoate + CoA + NAD+ <=> 3-Methylbutanoyl-CoA + CO2 + NADH + H+ (R01651, EC 1.2.1.25). Catalysed by 2-oxoisovalerate dehydrogenase E1 component subunit alpha: bkdA1, pdhA; 2-oxoisovalerate dehydrogenase E1 component subunit beta: bkdA2, M801_3403; dihydrolipoyl dehydrogenase: lpdA; 2-oxoisovalerate dehydrogenase E2 component (dihydrolipoyl transacylase): bkdB, M801_3402.
* L-Alanine <=> Pyruvate. L-Alanine + Glyoxylate <=> Pyruvate + Glycine (R00369, EC 2.6.1.-). Catalysed by 2-aminoadipate transaminase: lysN.
* 2-(2'-Methylthio)ethylmalic acid <=> 3-(2'-Methylthio)ethylmalic acid (R08620, EC 4.2.1.170). Catalysed by 3-isopropylmalate/(R)-2-methylmalate dehydratase large subunit: leuC.
* Links 2-Oxo-5-methylthiopentanoic acid and Homomethionine. 2-Oxo-5-methylthiopentanoic acid + L-Amino acid <=> Homomethionine + 2-Oxo acid (R08622, EC 2.6.1.-). Catalysed by branched-chain amino acid aminotransferase: ilvE.
* 2-(3'-Methylthio)propylmalic acid <=> 3-(3'-Methylthio)propylmalic acid (R08624, EC 4.2.1.170). Catalysed by 3-isopropylmalate/(R)-2-methylmalate dehydratase large subunit: leuC.
* Links 2-Oxo-6-methylthiohexanoic acid and Dihomomethionine. 2-Oxo-6-methylthiohexanoic acid + L-Amino acid <=> Dihomomethionine + 2-Oxo acid (R08626, EC 2.6.1.-). Catalysed by branched-chain amino acid aminotransferase: ilvE.
* 2-(4'-Methylthio)butylmalic acid <=> 3-(4'-Methylthio)butylmalic acid (R08628, EC 4.2.1.170). Catalysed by 3-isopropylmalate/(R)-2-methylmalate dehydratase large subunit: leuC.
* 2-(5'-Methylthio)pentylmalic acid <=> 3-(5'-Methylthio)pentylmalic acid (R08634, EC 4.2.1.170). Catalysed by 3-isopropylmalate/(R)-2-methylmalate dehydratase large subunit: leuC.
* 2-(6'-Methylthio)hexylmalic acid <=> 3-(6'-Methylthio)hexylmalic acid (R08641, EC 4.2.1.170). Catalysed by 3-isopropylmalate/(R)-2-methylmalate dehydratase large subunit: leuC.
* 2-(7'-Methylthio)heptylmalic acid <=> 3-(7'-Methylthio)heptylmalic acid (R08645, EC 4.2.1.170). Catalysed by 3-isopropylmalate/(R)-2-methylmalate dehydratase large subunit: leuC.

This pathway is 2-Oxocarboxylic acid metabolism - Pseudomonas aeruginosa PAO581.
KEGG pathway paeo01210
Class: Pathway map

Modules complete in this genome:
* Valine/isoleucine biosynthesis, pyruvate => valine / 2-oxobutanoate => isoleucine (M00019)
* Ornithine biosynthesis, glutamate => ornithine (M00028)
* Citrate cycle, first carbon oxidation, oxaloacetate => 2-oxoglutarate (M00010)
* Citrate cycle, second carbon oxidation, 2-oxoglutarate => oxaloacetate (M00011)
* Leucine biosynthesis, 2-oxoisovalerate => 2-oxoisocaproate (M00432)
* Pyruvate oxidation, pyruvate => acetyl-CoA (M00307)
